Path2Models BMID000000141076: Propanoate metabolism
Organism: Thermodesulfatator indicus (strain DSM 15286 / JCM 11887 / CIR29812)
4 reactions and 8 genes.
The model assigns no subsystems; reactions are grouped by the KEGG pathway of their KEGG reaction, so a group may be only a fragment of its pathway. Arrows are two-way because the pipeline did not curate directions.

- H(+) + malonyl-CoA(5-) + ADP + phosphate ⇌ acetyl-CoA(4-) + ATP + bicarbonate in the intracellular. Acetyl-CoA:carbon-dioxide ligase (ADP-forming) (EC 6.4.1.2), encoded by Thein_0973 or Thein_1989. KEGG R00742.
- H(+) + AMP + propionyl-CoA(4-) ⇌ CoA + propanoyl-AMP(1-) in the intracellular. Propionyladenylate:CoA propionyltransferase (EC 6.2.1.1, 6.2.1.17), encoded by Thein_0153 or Thein_1244. KEGG R00926.
- H(+) + ATP + propionate ⇌ diphosphate(3-) + propanoyl-AMP(1-) in the intracellular. ATP:propanoate adenylyltransferase (EC 2.8.3.1, 6.2.1.1, 6.2.1.17), encoded by Thein_0153 or Thein_1244. KEGG R01354.
- 2 H(+) + CO(2) + 2 reduced ferredoxin + propionyl-CoA(4-) ⇌ CoA + 2-oxobutanoate + 2 oxidized ferredoxin in the intracellular. 2-oxobutanoate:ferredoxin 2-oxidoreductase (CoA-propanoylating) (EC 1.2.7.1, 1.2.7.2), encoded by Thein_1418 or Thein_1419 or Thein_1420 or Thein_1421. KEGG R01199.